# Metabolic pathways - Ectopseudomonas chengduensis (part 4 of 8)
KEGG pathway pche01100
Organism: Ectopseudomonas chengduensis (Prokaryotes > Bacteria > other Gammaproteobacteria > Ectopseudomonas)
The steps and any description are KEGG's general ones. This genome's genes are matched to them by orthology.

## Serine biosynthesis, glycerate-3P => serine (module M00020, complete in this genome)
(1) 3-Phospho-D-glycerate <=> 3-Phosphonooxypyruvate. 3-Phospho-D-glycerate + NAD+ <=> 3-Phosphonooxypyruvate + NADH + H+ (R01513, EC 1.1.1.95). Catalysed by D-3-phosphoglycerate dehydrogenase / 2-oxoglutarate reductase: serA (QYM18_05800), QYM18_13525.
(2) 3-Phosphonooxypyruvate <=> O-Phospho-L-serine. O-Phospho-L-serine + 2-Oxoglutarate <=> 3-Phosphonooxypyruvate + L-Glutamate (R04173, EC 2.6.1.52). Catalysed by phosphoserine aminotransferase: serC.
(3) O-Phospho-L-serine <=> L-Serine. O-Phospho-L-serine + H2O <=> L-Serine + Orthophosphate (R00582, EC 3.1.3.3). Catalysed by phosphoserine phosphatase: serB (QYM18_10730); phosphoserine / homoserine phosphotransferase: thrH.

## Phenylalanine biosynthesis, chorismate => phenylpyruvate => phenylalanine (module M00024, complete in this genome)
(1) Chorismate <=> Prephenate (R01715, EC 5.4.99.5). Catalysed by chorismate mutase / prephenate dehydratase: pheA (QYM18_17290).
(2) Prephenate <=> Phenylpyruvate. Prephenate <=> Phenylpyruvate + H2O + CO2 (R01373, EC 4.2.1.51). Catalysed by chorismate mutase / prephenate dehydratase: pheA.
(3) Phenylpyruvate <=> L-Phenylalanine. L-Phenylalanine + 2-Oxoglutarate <=> Phenylpyruvate + L-Glutamate (R00694, EC 2.6.1.1, 2.6.1.57, 2.6.1.9). Catalysed by aspartate aminotransferase: QYM18_00145; histidinol-phosphate aminotransferase: hisC; aromatic-amino-acid transaminase: QYM18_17420.

## Tyrosine biosynthesis, chorismate => arogenate => tyrosine (module M00040, complete in this genome)
(1) Chorismate <=> Prephenate. Reaction R01715 (pheA), as in step 1 of module M00024.
(2) Prephenate <=> L-Arogenate. Oxaloacetate + L-Arogenate <=> L-Aspartate + Prephenate (R01731, EC 2.6.1.57). Catalysed by aromatic-amino-acid transaminase: QYM18_17420.
(3) L-Arogenate <=> L-Tyrosine. L-Arogenate + NAD+ <=> L-Tyrosine + CO2 + NADH + H+ (R00732, EC 1.3.1.43). Catalysed by cyclohexadieny/prephenate dehydrogenase / 3-phosphoshikimate 1-carboxyvinyltransferase: QYM18_17305.

## Proline biosynthesis, glutamate => proline (module M00015, complete in this genome)
(1) L-Glutamate <=> L-Glutamyl 5-phosphate. ATP + L-Glutamate <=> ADP + L-Glutamyl 5-phosphate (R00239, EC 2.7.2.11). Catalysed by glutamate 5-kinase: proB (QYM18_02940).
(2) L-Glutamyl 5-phosphate <=> L-Glutamate 5-semialdehyde. L-Glutamate 5-semialdehyde + Orthophosphate + NADP+ <=> L-Glutamyl 5-phosphate + NADPH + H+ (R03313, EC 1.2.1.41). Catalysed by glutamate-5-semialdehyde dehydrogenase: QYM18_03645.
(3) L-Glutamate 5-semialdehyde <=> (S)-1-Pyrroline-5-carboxylate. L-Glutamate 5-semialdehyde <=> (S)-1-Pyrroline-5-carboxylate + H2O (R03314). Non-enzymatic.
(4) (S)-1-Pyrroline-5-carboxylate <=> L-Proline. L-Proline + NADP+ <=> (S)-1-Pyrroline-5-carboxylate + NADPH + H+ (R01251, EC 1.5.1.2). Catalysed by pyrroline-5-carboxylate reductase: proC (QYM18_05320).

## UDP-Glc biosynthesis, Glc => UDP-Glc (module M00549, complete in this genome)
(1) alpha-D-Glucose <=> alpha-D-Glucose 6-phosphate. ATP + alpha-D-Glucose <=> ADP + alpha-D-Glucose 6-phosphate (R01786, EC 2.7.1.2). Catalysed by glucokinase: QYM18_24090.
(2) alpha-D-Glucose 6-phosphate <=> D-Glucose 1-phosphate. D-Glucose 1-phosphate <=> alpha-D-Glucose 6-phosphate (R00959, EC 5.4.2.2). Catalysed by phosphomannomutase / phosphoglucomutase: algC (QYM18_06560).
(3) D-Glucose 1-phosphate <=> UDP-glucose. UTP + D-Glucose 1-phosphate <=> Diphosphate + UDP-glucose (R00289, EC 2.7.7.9). Catalysed by UTP--glucose-1-phosphate uridylyltransferase: galU (QYM18_20410), galU (QYM18_20435).

## Betaine biosynthesis, choline => betaine (module M00555, complete in this genome)
(1) Choline <=> Betaine aldehyde. Choline + Acceptor <=> Betaine aldehyde + Reduced acceptor (R01025, EC 1.1.99.1). Catalysed by choline dehydrogenase: betA (QYM18_10045).
(2) Betaine aldehyde <=> Betaine. Betaine aldehyde + NAD+ + H2O <=> Betaine + NADH + 2 H+ (R02565, EC 1.2.1.8). Catalysed by betaine-aldehyde dehydrogenase: betB (QYM18_10050). Alternatively: Betaine aldehyde + NADP+ + H2O <=> Betaine + NADPH + 2 H+ (R02566, EC 1.2.1.8). Catalysed by betaine-aldehyde dehydrogenase: betB.

## Assimilatory nitrate reduction, nitrate => ammonia (module M00531, complete in this genome)
(1) Nitrate <=> Nitrite. Nitrite + Acceptor + H2O <=> Nitrate + Reduced acceptor (R00798, EC 1.7.99.-). Catalysed by assimilatory nitrate reductase catalytic subunit: QYM18_20555.
(2) Nitrite <=> Ammonia. Ammonia + 3 NAD+ + 2 H2O <=> Nitrite + 3 NADH + 3 H+ (R00787, EC 1.7.1.4). Catalysed by nitrite reductase [NAD(P)H] small subunit: nirD (QYM18_20550); nitrite reductase [NAD(P)H] large subunit: nirB (QYM18_20545). Alternatively: Ammonia + 3 NADP+ + 2 H2O <=> Nitrite + 3 NADPH + 3 H+ (R00789, EC 1.7.1.4). Catalysed by nitrite reductase [NAD(P)H] small subunit: nirD; nitrite reductase [NAD(P)H] large subunit: nirB.

## Phosphatidylethanolamine (PE) biosynthesis, PA => PS => PE (module M00093, complete in this genome)
(1) Phosphatidate <=> CDP-diacylglycerol. CTP + Phosphatidate <=> Diphosphate + CDP-diacylglycerol (R01799, EC 2.7.7.41). Catalysed by phosphatidate cytidylyltransferase: QYM18_07710, QYM18_23850.
(2) CDP-diacylglycerol <=> Phosphatidylserine. CDP-diacylglycerol + L-Serine <=> CMP + Phosphatidylserine (R01800, EC 2.7.8.8). Catalysed by CDP-diacylglycerol---serine O-phosphatidyltransferase: pssA (QYM18_02345).
(3) Phosphatidylserine <=> Phosphatidylethanolamine. Phosphatidylserine <=> Phosphatidylethanolamine + CO2 (R02055, EC 4.1.1.65). Catalysed by phosphatidylserine decarboxylase: asd (QYM18_10745).

## Arginine biosynthesis, ornithine => arginine (module M00844, complete in this genome)
(1) Carbamoyl phosphate + L-Ornithine <=> L-Citrulline. Carbamoyl phosphate + L-Ornithine <=> Orthophosphate + L-Citrulline (R01398, EC 2.1.3.3). Catalysed by ornithine carbamoyltransferase: argF (QYM18_01285), QYM18_13245.
(2) L-Citrulline + L-Aspartate <=> N-(L-Arginino)succinate. ATP + L-Citrulline + L-Aspartate <=> AMP + Diphosphate + N-(L-Arginino)succinate (R01954, EC 6.3.4.5). Catalysed by argininosuccinate synthase: QYM18_14670.
(3) N-(L-Arginino)succinate <=> L-Arginine + Fumarate. N-(L-Arginino)succinate <=> Fumarate + L-Arginine (R01086, EC 4.3.2.1). Catalysed by argininosuccinate lyase: argH (QYM18_09140), QYM18_13450.

## GDP-Man biosynthesis, Fru-6P => GDP-Man (module M01000, complete in this genome)
(1) D-Fructose 6-phosphate <=> D-Mannose 6-phosphate. D-Mannose 6-phosphate <=> D-Fructose 6-phosphate (R00772, EC 5.3.1.8). Catalysed by mannose-1-phosphate guanylyltransferase / mannose-6-phosphate isomerase: QYM18_12750, QYM18_23010.
(2) D-Mannose 6-phosphate <=> D-Mannose 1-phosphate (R01818, EC 5.4.2.8). Catalysed by phosphomannomutase / phosphoglucomutase: algC.
(3) D-Mannose 1-phosphate <=> GDP-mannose. GTP + D-Mannose 1-phosphate <=> Diphosphate + GDP-mannose (R00885, EC 2.7.7.13). Catalysed by mannose-1-phosphate guanylyltransferase / mannose-6-phosphate isomerase: QYM18_12750, QYM18_23010.

## Cysteine biosynthesis, serine => cysteine (module M00021, complete in this genome)
(1) L-Serine <=> O-Acetyl-L-serine. L-Serine + Acetyl-CoA <=> O-Acetyl-L-serine + CoA (R00586, EC 2.3.1.30). Catalysed by serine O-acetyltransferase: cysE (QYM18_01840).
(2) O-Acetyl-L-serine + Hydrogen sulfide <=> L-Cysteine. O-Acetyl-L-serine + Hydrogen sulfide <=> L-Cysteine + Acetate (R00897, EC 2.5.1.47). Catalysed by cysteine synthase: cysK (QYM18_16960).

## Glutathione biosynthesis, glutamate => glutathione (module M00118, complete in this genome)
(1) L-Glutamate <=> gamma-L-Glutamyl-L-cysteine. ATP + L-Glutamate + L-Cysteine <=> ADP + Orthophosphate + gamma-L-Glutamyl-L-cysteine (R00894, EC 6.3.2.2). Catalysed by glutamate---cysteine ligase: gshA (QYM18_09540); glutamate---cysteine ligase / carboxylate-amine ligase: QYM18_20380.
(2) gamma-L-Glutamyl-L-cysteine <=> Glutathione. ATP + gamma-L-Glutamyl-L-cysteine + Glycine <=> ADP + Orthophosphate + Glutathione (R00497, EC 6.3.2.3). Catalysed by glutathione synthase: gshB (QYM18_09760).

## Phosphate acetyltransferase-acetate kinase pathway, acetyl-CoA => acetate (module M00579, complete in this genome)
(1) Acetyl-CoA <=> Acetyl phosphate. Acetyl-CoA + Orthophosphate <=> CoA + Acetyl phosphate (R00230, EC 2.3.1.8). Catalysed by phosphate acetyltransferase: pta (QYM18_02760).
(2) Acetyl phosphate <=> Acetate. ATP + Acetate <=> ADP + Acetyl phosphate (R00315, EC 2.7.2.1). Catalysed by acetate kinase: QYM18_02755.

## Proline degradation, proline => glutamate (module M00970, complete in this genome)
(1) L-Proline <=> (S)-1-Pyrroline-5-carboxylate. L-Proline + Quinone <=> (S)-1-Pyrroline-5-carboxylate + Hydroquinone (R01253, EC 1.5.5.2). Catalysed by RHH-type transcriptional regulator, proline utilization regulon repressor / proline dehydrogenase / delta 1-pyrroline-5-carboxylate dehydrogenase: putA (QYM18_13260).
(2) (S)-1-Pyrroline-5-carboxylate <=> L-Glutamate 5-semialdehyde. L-Glutamate 5-semialdehyde <=> (S)-1-Pyrroline-5-carboxylate + H2O (R03314). Non-enzymatic.
(3) L-Glutamate 5-semialdehyde <=> L-Glutamate. L-Glutamate 5-semialdehyde + NADP+ + H2O <=> L-Glutamate + NADPH + H+ (R13148, EC 1.2.1.88). Catalysed by RHH-type transcriptional regulator, proline utilization regulon repressor / proline dehydrogenase / delta 1-pyrroline-5-carboxylate dehydrogenase: putA.

## UDP-ManNAcA biosynthesis, UDP-GlcNAc => UDP-ManNAcA (module M01014, complete in this genome)
(1) UDP-N-acetyl-alpha-D-glucosamine <=> UDP-N-acetyl-D-mannosamine (R00420, EC 5.1.3.14). Catalysed by UDP-N-acetylglucosamine 2-epimerase (non-hydrolysing): wecB (QYM18_17335).
(2) UDP-N-acetyl-D-mannosamine <=> UDP-N-acetyl-D-mannosaminouronate. UDP-N-acetyl-D-mannosamine + 2 NAD+ + H2O <=> UDP-N-acetyl-D-mannosaminouronate + 2 NADH + 2 H+ (R03317, EC 1.1.1.336). Catalysed by UDP-N-acetyl-D-mannosaminuronic acid dehydrogenase: wecC (QYM18_17340).

## Tetrahydrofolate biosynthesis, GTP => THF (module M00126, partly present)
(1) GTP <=> Formamidopyrimidine nucleoside triphosphate. Reaction R00428 (folE, folE2), as in step 1 of module M00988.
(2) Formamidopyrimidine nucleoside triphosphate <=> 2,5-Diaminopyrimidine nucleoside triphosphate. Reaction R05046 (folE, folE2), as in step 2 of module M00988.
(3) 2,5-Diaminopyrimidine nucleoside triphosphate <=> 2,5-Diamino-6-(5'-triphosphoryl-3',4'-trihydroxy-2'-oxopentyl)-amino-4-oxopyrimidine. Reaction R05048 (folE, folE2), as in step 3 of module M00988.
(4) 2,5-Diamino-6-(5'-triphosphoryl-3',4'-trihydroxy-2'-oxopentyl)-amino-4-oxopyrimidine <=> 7,8-Dihydroneopterin 3'-triphosphate. Reaction R04639 (folE, folE2), as in step 4 of module M00988.
(5) 7,8-Dihydroneopterin 3'-triphosphate <=> Dihydroneopterin phosphate. Reaction R04638. No gene is listed for this step.
(6) Dihydroneopterin phosphate <=> 7,8-Dihydroneopterin. Reaction R04621. No gene is listed for this step.
(7) 7,8-Dihydroneopterin <=> 6-(Hydroxymethyl)-7,8-dihydropterin. 7,8-Dihydroneopterin <=> Glycolaldehyde + 6-(Hydroxymethyl)-7,8-dihydropterin (R03504, EC 4.1.2.25). Catalysed by 7,8-dihydroneopterin aldolase/epimerase/oxygenase: folB (QYM18_04755).
(8) 6-(Hydroxymethyl)-7,8-dihydropterin <=> 6-Hydroxymethyl-7,8-dihydropterin diphosphate. ATP + 6-(Hydroxymethyl)-7,8-dihydropterin <=> AMP + 6-Hydroxymethyl-7,8-dihydropterin diphosphate (R03503, EC 2.7.6.3). Catalysed by 2-amino-4-hydroxy-6-hydroxymethyldihydropteridine diphosphokinase: folK (QYM18_02485), folK (QYM18_04750).
(9) From the product of step 7: 6-(Hydroxymethyl)-7,8-dihydropterin <=> Dihydropteroate. 6-(Hydroxymethyl)-7,8-dihydropterin + 4-Aminobenzoate <=> Dihydropteroate + H2O (R03066, EC 2.5.1.15). Catalysed by dihydropteroate synthase: folP (QYM18_02615).
(10) From the product of step 8: 6-Hydroxymethyl-7,8-dihydropterin diphosphate <=> Dihydropteroate. 6-Hydroxymethyl-7,8-dihydropterin diphosphate + 4-Aminobenzoate <=> Diphosphate + Dihydropteroate (R03067, EC 2.5.1.15). Catalysed by dihydropteroate synthase: folP.
(11) Dihydropteroate <=> Dihydrofolate. ATP + Dihydropteroate + L-Glutamate <=> ADP + Orthophosphate + Dihydrofolate (R02237, EC 6.3.2.12, 6.3.2.17). Catalysed by dihydrofolate synthase / folylpolyglutamate synthase: folC (QYM18_17575).
(12) Dihydrofolate <=> Tetrahydrofolate. Tetrahydrofolate + NAD+ <=> Dihydrofolate + NADH + H+ (R00936, EC 1.5.1.3). Catalysed by dihydrofolate reductase: QYM18_05680; dihydromonapterin reductase / dihydrofolate reductase: folM (QYM18_01005). Alternatively: Tetrahydrofolate + NADP+ <=> Dihydrofolate + NADPH + H+ (R00939, EC 1.5.1.3). Catalysed by dihydrofolate reductase: QYM18_05680; dihydromonapterin reductase / dihydrofolate reductase: folM.

## Cobalamin biosynthesis, aerobic, uroporphyrinogen III => precorrin 2 => cobyrinate a,c-diamide (module M00925, partly present)
(1) Uroporphyrinogen III <=> Precorrin 2. Reaction R03194 (cysG, cobA, QYM18_09165), as in step 6 of module M00846.
(2) Precorrin 2 <=> Precorrin 3A. S-Adenosyl-L-methionine + Precorrin 2 <=> S-Adenosyl-L-homocysteine + Precorrin 3A + H+ (R03948, EC 2.1.1.130). Catalysed by precorrin-2/cobalt-factor-2 C20-methyltransferase: QYM18_07460.
(3) Precorrin 3A <=> Precorrin 3B. Precorrin 3A + Oxygen + NADH + H+ <=> Precorrin 3B + NAD+ + H2O (R05217, EC 1.14.13.83). Catalysed by precorrin-3B synthase: cobG (QYM18_07450).
(4) Precorrin 3B <=> Precorrin 4. S-Adenosyl-L-methionine + Precorrin 3B <=> S-Adenosyl-L-homocysteine + Precorrin 4 (R05180, EC 2.1.1.131). Catalysed by cobalt-precorrin 5A hydrolase / cobalt-factor III methyltransferase / precorrin-3B C17-methyltransferase: cobJ (QYM18_07465).
(5) Precorrin 4 <=> Precorrin 5. S-Adenosyl-L-methionine + Precorrin 4 <=> S-Adenosyl-L-homocysteine + Precorrin 5 (R05181, EC 2.1.1.133). Catalysed by precorrin-4/cobalt-precorrin-4 C11-methyltransferase: cobM (QYM18_07555).
(6) Precorrin 5 <=> Precorrin 6X. Precorrin 6X + Acetate + S-Adenosyl-L-homocysteine <=> Precorrin 5 + S-Adenosyl-L-methionine + H2O (R05219, EC 2.1.1.152). Catalysed by precorrin-6A synthase: cobF (QYM18_07525).
(7) Precorrin 6X <=> Precorrin 6Y. Precorrin 6Y + NADP+ <=> Precorrin 6X + NADPH + H+ (R05150, EC 1.3.1.54). Catalysed by precorrin-6A/cobalt-precorrin-6A reductase: QYM18_07440.
(8) Precorrin 6Y <=> Precorrin 8X. 2 S-Adenosyl-L-methionine + Precorrin 6Y <=> 2 S-Adenosyl-L-homocysteine + Precorrin 8X + CO2 (R05149, EC 2.1.1.132). Catalysed by precorrin-6B C5,15-methyltransferase / cobalt-precorrin-6B C5,C15-methyltransferase: cbiE (QYM18_07445).
(9) Precorrin 8X <=> Hydrogenobyrinate (R05177, EC 5.4.99.61). Catalysed by precorrin-8X/cobalt-precorrin-8 methylmutase: QYM18_07455.
(10) Hydrogenobyrinate <=> Hydrogenobyrinate a,c diamide. Hydrogenobyrinate + 2 L-Glutamine + 2 ATP + 2 H2O <=> Hydrogenobyrinate a,c diamide + 2 Orthophosphate + 2 L-Glutamate + 2 ADP (R05224, EC 6.3.5.9). Catalysed by cobyrinic acid a,c-diamide synthase: QYM18_16725.
(11) Hydrogenobyrinate a,c diamide <=> Cob(II)yrinate a,c diamide. Hydrogenobyrinate a,c diamide + Cobalt ion + ATP + H2O <=> Cob(II)yrinate a,c diamide + Orthophosphate + ADP + H+ (R05227, EC 6.6.1.2). Catalysed by cobaltochelatase CobN: cobN (QYM18_07540).

## Cobalamin biosynthesis, anaerobic, uroporphyrinogen III => sirohydrochlorin => cobyrinate a,c-diamide (module M00924, partly present)
(1) Uroporphyrinogen III <=> Precorrin 2. Reaction R03194 (cysG, cobA, QYM18_09165), as in step 6 of module M00846.
(2) Precorrin 2 <=> Sirohydrochlorin. Reaction R03947 (cysG), as in step 7 of module M00846.
(3) Sirohydrochlorin <=> Cobalt-sirohydrochlorin. Reaction R05807. No gene is listed for this step.
(4) Cobalt-sirohydrochlorin <=> Cobalt-factor III. Cobalt-sirohydrochlorin + S-Adenosyl-L-methionine <=> Cobalt-factor III + S-Adenosyl-L-homocysteine (R05808, EC 2.1.1.151). Catalysed by precorrin-2/cobalt-factor-2 C20-methyltransferase: QYM18_07460.
(5) Cobalt-factor III <=> Cobalt-precorrin 4. S-Adenosyl-L-methionine + Cobalt-factor III + Reduced acceptor <=> S-Adenosyl-L-homocysteine + Cobalt-precorrin 4 + Acceptor (R11580, EC 2.1.1.272). Catalysed by cobalt-precorrin 5A hydrolase / cobalt-factor III methyltransferase / precorrin-3B C17-methyltransferase: cobJ.
(6) Cobalt-precorrin 4 <=> Cobalt-precorrin 5A. Cobalt-precorrin 4 + S-Adenosyl-L-methionine <=> Cobalt-precorrin 5A + S-Adenosyl-L-homocysteine (R05810, EC 2.1.1.271). Catalysed by precorrin-4/cobalt-precorrin-4 C11-methyltransferase: cobM.
(7) Cobalt-precorrin 5A <=> Cobalt-precorrin 5B. Cobalt-precorrin 5A + H2O <=> Cobalt-precorrin 5B + Acetaldehyde (R07772, EC 3.7.1.12). Catalysed by cobalt-precorrin 5A hydrolase: QYM18_07550; cobalt-precorrin 5A hydrolase / cobalt-factor III methyltransferase / precorrin-3B C17-methyltransferase: cobJ.
(8) Cobalt-precorrin 5B <=> Cobalt-precorrin 6. Reaction R07773. No gene is listed for this step.
(9) Cobalt-precorrin 6 <=> Cobalt-dihydro-precorrin 6. Cobalt-precorrin 6 + NADH + H+ <=> Cobalt-dihydro-precorrin 6 + NAD+ (R05812, EC 1.3.1.106). Catalysed by precorrin-6A/cobalt-precorrin-6A reductase: QYM18_07440.
(10) Cobalt-dihydro-precorrin 6 <=> Cobalt-precorrin 7. Cobalt-dihydro-precorrin 6 + S-Adenosyl-L-methionine <=> Cobalt-precorrin 7 + S-Adenosyl-L-homocysteine + CO2 (R07774, EC 2.1.1.196). Catalysed by precorrin-6B C5,15-methyltransferase / cobalt-precorrin-6B C5,C15-methyltransferase: cbiE.
(11) Cobalt-precorrin 7 <=> Cobalt-precorrin 8. Cobalt-precorrin 7 + S-Adenosyl-L-methionine <=> Cobalt-precorrin 8 + S-Adenosyl-L-homocysteine (R07775, EC 2.1.1.289). Catalysed by precorrin-6B C5,15-methyltransferase / cobalt-precorrin-6B C5,C15-methyltransferase: cbiE.
(12) Cobalt-precorrin 8 <=> Cobyrinate (R05814, EC 5.4.99.60). Catalysed by precorrin-8X/cobalt-precorrin-8 methylmutase: QYM18_07455.
(13) Cobyrinate <=> Cob(II)yrinate a,c diamide. Cobyrinate + 2 L-Glutamine + 2 ATP + 2 H2O <=> Cob(II)yrinate a,c diamide + 2 L-Glutamate + 2 ADP + 2 Orthophosphate (R05815, EC 6.3.5.11). Catalysed by cobyrinic acid a,c-diamide synthase: QYM18_16725.

## Pentose phosphate pathway (Pentose phosphate cycle) (module M00004, partly present)
(1) beta-D-Glucose 6-phosphate <=> D-Glucono-1,5-lactone 6-phosphate. Reaction R02736 (zwf), as in step 1 of module M00008. Alternatively: beta-D-Glucose 6-phosphate + NAD+ <=> D-Glucono-1,5-lactone 6-phosphate + NADH + H+ (R10907, EC 1.1.1.363). Catalysed by glucose-6-phosphate 1-dehydrogenase: zwf.
(2) D-Glucono-1,5-lactone 6-phosphate <=> 6-Phospho-D-gluconate. Reaction R02035 (pgl), as in step 2 of module M00008.
(3) 6-Phospho-D-gluconate <=> D-Ribulose 5-phosphate. Reaction R01528 or R10221. No gene is listed for this step.
(4) D-Ribulose 5-phosphate <=> D-Xylulose 5-phosphate. Reaction R01529 (rpe), as in step 4 of module M00007.
(5) From the product of step 3: D-Ribulose 5-phosphate <=> D-Ribose 5-phosphate. Reaction R01056 (rpiA), as in step 5 of module M00007.
(6) D-Ribose 5-phosphate + D-Xylulose 5-phosphate <=> Sedoheptulose 7-phosphate + D-Glyceraldehyde 3-phosphate. Reaction R01641 (tkt), as in step 3 of module M00007.
(7) Sedoheptulose 7-phosphate + D-Glyceraldehyde 3-phosphate <=> D-Erythrose 4-phosphate + D-Fructose 6-phosphate. Reaction R08575 (tal), as in step 2 of module M00007.
(8) D-Erythrose 4-phosphate + D-Xylulose 5-phosphate <=> D-Fructose 6-phosphate + D-Glyceraldehyde 3-phosphate. Reaction R01067 (tkt), as in step 1 of module M00007.
(9) D-Fructose 6-phosphate <=> alpha-D-Glucose 6-phosphate. alpha-D-Glucose 6-phosphate <=> D-Fructose 6-phosphate (R13199, EC 5.3.1.9). Catalysed by glucose-6-phosphate isomerase: pgi (QYM18_02500).
(10) alpha-D-Glucose 6-phosphate <=> beta-D-Glucose 6-phosphate (R02739, EC 5.1.3.15, 5.3.1.9). Catalysed by glucose-6-phosphate 1-epimerase: QYM18_08040; glucose-6-phosphate isomerase: pgi.

## KDO2-lipid A biosynthesis, Raetz pathway, LpxL-LpxM type (module M00060, partly present)
(1) UDP-N-acetyl-alpha-D-glucosamine <=> UDP-3-O-(3-hydroxytetradecanoyl)-N-acetylglucosamine. (3R)-3-Hydroxytetradecanoyl-[acyl-carrier protein] + UDP-N-acetyl-alpha-D-glucosamine <=> Acyl-carrier protein + UDP-3-O-(3-hydroxytetradecanoyl)-N-acetylglucosamine (R04567, EC 2.3.1.129). Catalysed by UDP-N-acetylglucosamine acyltransferase: lpxA (QYM18_23815).
(2) UDP-3-O-(3-hydroxytetradecanoyl)-N-acetylglucosamine <=> UDP-3-O-(3-hydroxytetradecanoyl)-D-glucosamine. UDP-3-O-(3-hydroxytetradecanoyl)-N-acetylglucosamine + H2O <=> UDP-3-O-(3-hydroxytetradecanoyl)-D-glucosamine + Acetate (R04587, EC 3.5.1.108). Catalysed by UDP-3-O-[3-hydroxymyristoyl] N-acetylglucosamine deacetylase: lpxC (QYM18_12480).
(3) UDP-3-O-(3-hydroxytetradecanoyl)-D-glucosamine <=> UDP-2,3-bis(3-hydroxytetradecanoyl)glucosamine. UDP-3-O-(3-hydroxytetradecanoyl)-D-glucosamine + (3R)-3-Hydroxytetradecanoyl-[acyl-carrier protein] <=> UDP-2,3-bis(3-hydroxytetradecanoyl)glucosamine + Acyl-carrier protein (R04550, EC 2.3.1.191). Catalysed by UDP-3-O-[3-hydroxymyristoyl] glucosamine N-acyltransferase: lpxD (QYM18_23825).
(4) UDP-2,3-bis(3-hydroxytetradecanoyl)glucosamine <=> Lipid X. UDP-2,3-bis(3-hydroxytetradecanoyl)glucosamine + H2O <=> UMP + Lipid X (R04549, EC 3.6.1.54). Catalysed by UDP-2,3-diacylglucosamine hydrolase: lpxH (QYM18_18315).
(5) UDP-2,3-bis(3-hydroxytetradecanoyl)glucosamine + Lipid X <=> Lipid A disaccharide. UDP-2,3-bis(3-hydroxytetradecanoyl)glucosamine + Lipid X <=> UDP + Lipid A disaccharide (R04606, EC 2.4.1.182). Catalysed by lipid-A-disaccharide synthase: lpxB (QYM18_23810).
(6) Lipid A disaccharide <=> 2,3,2'3'-Tetrakis(3-hydroxytetradecanoyl)-D-glucosaminyl-1,6-beta-D-glucosamine 1,4'-bisphosphate. ATP + Lipid A disaccharide <=> ADP + 2,3,2'3'-Tetrakis(3-hydroxytetradecanoyl)-D-glucosaminyl-1,6-beta-D-glucosamine 1,4'-bisphosphate (R04657, EC 2.7.1.130). Catalysed by tetraacyldisaccharide 4'-kinase: lpxK (QYM18_15865).
(7) 2,3,2'3'-Tetrakis(3-hydroxytetradecanoyl)-D-glucosaminyl-1,6-beta-D-glucosamine 1,4'-bisphosphate <=> 3-Deoxy-D-manno-octulosonyl-lipid IV(A). 2,3,2'3'-Tetrakis(3-hydroxytetradecanoyl)-D-glucosaminyl-1,6-beta-D-glucosamine 1,4'-bisphosphate + CMP-3-deoxy-D-manno-octulosonate <=> 3-Deoxy-D-manno-octulosonyl-lipid IV(A) + CMP (R04658, EC 2.4.99.12). Catalysed by 3-deoxy-D-manno-octulosonic-acid transferase: waaA (QYM18_10695).
(8) 3-Deoxy-D-manno-octulosonyl-lipid IV(A) <=> KDO2-lipid IVA. 3-Deoxy-D-manno-octulosonyl-lipid IV(A) + CMP-3-deoxy-D-manno-octulosonate <=> KDO2-lipid IVA + CMP (R05074, EC 2.4.99.13). Catalysed by 3-deoxy-D-manno-octulosonic-acid transferase: waaA.
(9) KDO2-lipid IVA <=> Lauroyl-KDO2-lipid IV(A). Dodecanoyl-[acyl-carrier protein] + KDO2-lipid IVA <=> Lauroyl-KDO2-lipid IV(A) + Acyl-carrier protein (R05146, EC 2.3.1.241). Catalysed by Kdo2-lipid IVA lauroyltransferase/acyltransferase: QYM18_07770, QYM18_13855.
(10) Lauroyl-KDO2-lipid IV(A) <=> KDO2-lipid A. Reaction R05075. No gene is listed for this step.

## Reductive citrate cycle (Arnon-Buchanan cycle) (module M00173, partly present)
(1) Acetyl-CoA <=> Pyruvate. Reaction R01196 or R10866. No gene is listed for this step.
(2) Pyruvate <=> Phosphoenolpyruvate. ATP + Pyruvate + H2O <=> AMP + Phosphoenolpyruvate + Orthophosphate (R00199, EC 2.7.9.2). Catalysed by pyruvate, water dikinase: ppsA (QYM18_20600).
(3) Phosphoenolpyruvate <=> Oxaloacetate. Orthophosphate + Oxaloacetate <=> H2O + Phosphoenolpyruvate + CO2 (R00345, EC 4.1.1.31). Catalysed by phosphoenolpyruvate carboxylase: ppc (QYM18_01380).
  Alternative to steps 2-3: Pyruvate <=> Oxaloacetate. ATP + Pyruvate + HCO3- <=> ADP + Orthophosphate + Oxaloacetate (R00344, EC 6.4.1.1). Catalysed by pyruvate carboxylase subunit A: QYM18_07050; pyruvate carboxylase subunit B: oadA (QYM18_07045).
(4) Oxaloacetate <=> (S)-Malate. Reaction R00342. No gene is listed for this step.
(5) (S)-Malate <=> Fumarate. Reaction R01082 (QYM18_00860, QYM18_12135, QYM18_16410), as in step 9 of module M00009.
(6) Fumarate <=> Succinate. Reaction R02164 (sdhA, QYM18_20835, sdhC, sdhD), as in step 8 of module M00009.
(7) Succinate <=> Succinyl-CoA. Reaction R00405 (sucD, sucC), as in step 7 of module M00009.
(8) Succinyl-CoA <=> 2-Oxoglutarate. Reaction R01197. No gene is listed for this step.
(9) 2-Oxoglutarate <=> Isocitrate. Reaction R00267 (QYM18_18870, icd), as in step 3 of module M00009.
(10) Isocitrate <=> cis-Aconitate. Reaction R01900 (acnA, acnB), as in step 2 of module M00009.
(11) cis-Aconitate <=> Citrate. Reaction R01325 (acnA, acnB), as in step 2 of module M00009.
(12) Citrate <=> (3S)-Citryl-CoA. Reaction R01322. No gene is listed for this step.
(13) (3S)-Citryl-CoA <=> Oxaloacetate + Acetyl-CoA. Reaction R00354. No gene is listed for this step.

## Methionine biosynthesis, aspartate => homoserine => methionine (module M00017, partly present)
(1) L-Aspartate <=> 4-Phospho-L-aspartate. Reaction R00480 (QYM18_16255), as in step 1 of module M00016.
(2) 4-Phospho-L-aspartate <=> L-Aspartate 4-semialdehyde. Reaction R02291 (asd), as in step 2 of module M00016.
(3) L-Aspartate 4-semialdehyde <=> L-Homoserine. Reaction R01773 (QYM18_01530, QYM18_21315), as in step 3 of module M00018. Alternatively: Reaction R01775 (QYM18_01530, QYM18_21315), as in step 3 of module M00018.
(4) L-Homoserine <=> O-Succinyl-L-homoserine. Succinyl-CoA + L-Homoserine <=> CoA + O-Succinyl-L-homoserine (R01777, EC 2.3.1.46). Catalysed by homoserine O-acetyltransferase/O-succinyltransferase: QYM18_05340.
(5) O-Succinyl-L-homoserine <=> L-Cystathionine. Reaction R03260. No gene is listed for this step.
(6) From the product of step 3: L-Homoserine <=> O-Phospho-L-homoserine. Reaction R01771 (thrH, QYM18_08390), as in step 4 of module M00018.
(7) O-Phospho-L-homoserine <=> L-Cystathionine. Reaction R13363. No gene is listed for this step.
(8) L-Cystathionine <=> L-Homocysteine. Reaction R01286. No gene is listed for this step.
(9) L-Homocysteine <=> L-Methionine. 5-Methyltetrahydrofolate + L-Homocysteine <=> Tetrahydrofolate + L-Methionine (R00946, EC 2.1.1.13). Catalysed by 5-methyltetrahydrofolate--homocysteine methyltransferase: metH (QYM18_19630). Alternatively: 5-Methyltetrahydropteroyltri-L-glutamate + L-Homocysteine <=> Tetrahydropteroyltri-L-glutamate + L-Methionine (R04405, EC 2.1.1.14). Catalysed by 5-methyltetrahydropteroyltriglutamate--homocysteine methyltransferase: metE (QYM18_22980).

## C5 isoprenoid biosynthesis, non-mevalonate pathway (module M00096, partly present)
(1) D-Glyceraldehyde 3-phosphate + Pyruvate <=> 1-Deoxy-D-xylulose 5-phosphate. Pyruvate + D-Glyceraldehyde 3-phosphate <=> 1-Deoxy-D-xylulose 5-phosphate + CO2 (R05636, EC 2.2.1.7). Catalysed by 1-deoxy-D-xylulose-5-phosphate synthase: dxs (QYM18_04055).
(2) 1-Deoxy-D-xylulose 5-phosphate <=> 2-C-Methyl-D-erythritol 4-phosphate. 2-C-Methyl-D-erythritol 4-phosphate + NADP+ <=> 1-Deoxy-D-xylulose 5-phosphate + NADPH + H+ (R05688, EC 1.1.1.267). Catalysed by 1-deoxy-D-xylulose-5-phosphate reductoisomerase: ispC (QYM18_23845).
(3) 2-C-Methyl-D-erythritol 4-phosphate <=> 4-(Cytidine 5'-diphospho)-2-C-methyl-D-erythritol. 2-C-Methyl-D-erythritol 4-phosphate + CTP <=> 4-(Cytidine 5'-diphospho)-2-C-methyl-D-erythritol + Diphosphate (R05633, EC 2.7.7.60). Catalysed by 2-C-methyl-D-erythritol 4-phosphate cytidylyltransferase: ispD (QYM18_23765).
(4) 4-(Cytidine 5'-diphospho)-2-C-methyl-D-erythritol <=> 2-Phospho-4-(cytidine 5'-diphospho)-2-C-methyl-D-erythritol. 4-(Cytidine 5'-diphospho)-2-C-methyl-D-erythritol + ATP <=> 2-Phospho-4-(cytidine 5'-diphospho)-2-C-methyl-D-erythritol + ADP (R05634, EC 2.7.1.148). Catalysed by 4-diphosphocytidyl-2-C-methyl-D-erythritol kinase: ispE (QYM18_13005).
(5) 2-Phospho-4-(cytidine 5'-diphospho)-2-C-methyl-D-erythritol <=> 2-C-Methyl-D-erythritol 2,4-cyclodiphosphate. 2-Phospho-4-(cytidine 5'-diphospho)-2-C-methyl-D-erythritol <=> 2-C-Methyl-D-erythritol 2,4-cyclodiphosphate + CMP (R05637, EC 4.6.1.12). Catalysed by 2-C-methyl-D-erythritol 2,4-cyclodiphosphate synthase: ispF (QYM18_23740).
(6) 2-C-Methyl-D-erythritol 2,4-cyclodiphosphate <=> 1-Hydroxy-2-methyl-2-butenyl 4-diphosphate. 2-C-Methyl-D-erythritol 2,4-cyclodiphosphate + 2 Reduced ferredoxin <=> 1-Hydroxy-2-methyl-2-butenyl 4-diphosphate + H2O + 2 Oxidized ferredoxin (R08689, EC 1.17.7.1). Catalysed by (E)-4-hydroxy-3-methylbut-2-enyl-diphosphate synthase: ispG (QYM18_01775). Alternatively: 1-Hydroxy-2-methyl-2-butenyl 4-diphosphate + H2O + Oxidized flavodoxin <=> 2-C-Methyl-D-erythritol 2,4-cyclodiphosphate + Reduced flavodoxin (R10859, EC 1.17.7.3). Catalysed by (E)-4-hydroxy-3-methylbut-2-enyl-diphosphate synthase: ispG.
(7) 1-Hydroxy-2-methyl-2-butenyl 4-diphosphate <=> Isopentenyl diphosphate. 1-Hydroxy-2-methyl-2-butenyl 4-diphosphate + 2 Reduced ferredoxin + 2 H+ <=> Isopentenyl diphosphate + 2 Oxidized ferredoxin + H2O (R05884, EC 1.17.7.4). Catalysed by 4-hydroxy-3-methylbut-2-en-1-yl diphosphate reductase: ispH (QYM18_12620).
(8) Isopentenyl diphosphate <=> Dimethylallyl diphosphate. Reaction R01123. No gene is listed for this step.

## Lysine degradation, bacteria, L-lysine => glutarate => succinate/acetyl-CoA (module M00957, partly present)
(1) L-Lysine <=> 5-Aminopentanamide. Reaction R00449. No gene is listed for this step.
(2) 5-Aminopentanamide <=> 5-Aminopentanoate. Reaction R02273. No gene is listed for this step.
(3) 5-Aminopentanoate <=> 5-Oxopentanoate. 5-Aminopentanoate + 2-Oxoglutarate <=> 5-Oxopentanoate + L-Glutamate (R02274, EC 2.6.1.48). Catalysed by 5-aminovalerate/4-aminobutyrate aminotransferase: gabT (QYM18_08880).
(4) 5-Oxopentanoate <=> Glutarate. 5-Oxopentanoate + NAD+ + H2O <=> Glutarate + NADH + H+ (R02401, EC 1.2.1.20). Catalysed by succinate-semialdehyde dehydrogenase / glutarate-semialdehyde dehydrogenase: gabD (QYM18_04625), gabD (QYM18_08875).
(5) Glutarate + 2-Oxoglutarate <=> (S)-2-Hydroxyglutarate + Succinate. Reaction R12216. No gene is listed for this step.
(6) (S)-2-Hydroxyglutarate <=> 2-Oxoglutarate. Reaction R12217. No gene is listed for this step.
(7) From the product of step 4: Glutarate <=> Glutaryl-CoA. Glutarate + Succinyl-CoA <=> Glutaryl-CoA + Succinate (R13035, EC 2.8.3.-). Catalysed by glutaryl-CoA transferase: QYM18_06825.
(8) Glutaryl-CoA <=> Crotonoyl-CoA. Glutaryl-CoA + Electron-transferring flavoprotein <=> Crotonoyl-CoA + Reduced electron-transferring flavoprotein + CO2 (R02488, EC 1.3.8.6). Catalysed by glutaryl-CoA dehydrogenase: QYM18_06830.
(9) Crotonoyl-CoA <=> (S)-3-Hydroxybutanoyl-CoA. Reaction R03026 (QYM18_18225, fadB), as in step 26 of module M00087.
(10) (S)-3-Hydroxybutanoyl-CoA <=> Acetoacetyl-CoA. Reaction R01975 (QYM18_18225, fadB), as in step 27 of module M00087.
(11) Acetoacetyl-CoA <=> Acetyl-CoA. Reaction R00238 (QYM18_02850, QYM18_03730, QYM18_11475, QYM18_13410, QYM18_16585, QYM18_18220, QYM18_21195, QYM18_00700, fadA), as in step 28 of module M00087.

## Thiamine biosynthesis, prokaryotes, AIR (+ DXP/glycine) => TMP/TPP (module M00895, partly present)
(1) Sulfur-carrier protein <=> Adenylyl-[sulfur-carrier protein]. Reaction R07459. No gene is listed for this step.
(2) Adenylyl-[sulfur-carrier protein] <=> Thiocarboxy-[sulfur-carrier protein]. [Enzyme]-S-sulfanylcysteine + Adenylyl-[sulfur-carrier protein] + Reduced acceptor <=> AMP + Thiocarboxy-[sulfur-carrier protein] + [Enzyme]-cysteine + Acceptor (R07461, EC 2.8.1.4). Catalysed by tRNA uracil 4-sulfurtransferase: thiI (QYM18_05260).
(3) New starting compound: Glycine <=> Iminoglycine. Glycine + Oxygen <=> Iminoglycine + Hydrogen peroxide (R07463, EC 1.4.3.19). Catalysed by glycine oxidase: thiO (QYM18_12660).
(4) 1-Deoxy-D-xylulose 5-phosphate + Iminoglycine + Thiocarboxy-[sulfur-carrier protein] <=> 2-[(2R,5Z)-2-Carboxy-4-methylthiazol-5(2H)-ylidene]ethyl phosphate. 1-Deoxy-D-xylulose 5-phosphate + Iminoglycine + Thiocarboxy-[sulfur-carrier protein] <=> 2-[(2R,5Z)-2-Carboxy-4-methylthiazol-5(2H)-ylidene]ethyl phosphate + Sulfur-carrier protein + 2 H2O (R10247, EC 2.8.1.10). Catalysed by thiazole synthase: QYM18_05395.
(5) 2-[(2R,5Z)-2-Carboxy-4-methylthiazol-5(2H)-ylidene]ethyl phosphate <=> 2-(2-Carboxy-4-methylthiazol-5-yl)ethyl phosphate. Reaction R09977. No gene is listed for this step.
(6) New starting compound: Aminoimidazole ribotide <=> 4-Amino-2-methyl-5-(phosphooxymethyl)pyrimidine. Aminoimidazole ribotide + S-Adenosyl-L-methionine <=> 4-Amino-2-methyl-5-(phosphooxymethyl)pyrimidine + 5'-Deoxyadenosine + L-Methionine + Formate + CO (R03472, EC 4.1.99.17). Catalysed by phosphomethylpyrimidine synthase: thiC (QYM18_10685).
(7) 4-Amino-2-methyl-5-(phosphooxymethyl)pyrimidine <=> 4-Amino-5-hydroxymethyl-2-methylpyrimidine diphosphate. ATP + 4-Amino-2-methyl-5-(phosphooxymethyl)pyrimidine <=> ADP + 4-Amino-5-hydroxymethyl-2-methylpyrimidine diphosphate (R04509, EC 2.7.4.7). Catalysed by hydroxymethylpyrimidine/phosphomethylpyrimidine kinase: QYM18_03495.
(8) 4-Amino-5-hydroxymethyl-2-methylpyrimidine diphosphate + 2-(2-Carboxy-4-methylthiazol-5-yl)ethyl phosphate <=> Thiamin monophosphate. 4-Amino-5-hydroxymethyl-2-methylpyrimidine diphosphate + 2-(2-Carboxy-4-methylthiazol-5-yl)ethyl phosphate <=> Thiamin monophosphate + Diphosphate + CO2 (R10712, EC 2.5.1.3). Catalysed by thiamine-phosphate pyrophosphorylase: thiE (QYM18_03500).
